One subsystem of Bacteroides fragilis YCH46 (cgj-tang/MAMBO_MCMC_run), a genome-scale metabolic model of Bacteroides fragilis YCH46: 3 reactions and 1 gene.
The model file names no subsystems; reactions are grouped by the subsystem or pathway that their identifiers have in BiGG, VMH, KEGG or MetaCyc, so a group may be only a fragment of its pathway.

reaction | equation | compartment | EC | gene rule | PMID
GTP 7,8-8,9-dihydrolase Folate biosynthesis EC:3.5.4.16 | GTP + Water => Formamidopyrimidine nucleoside triphosphate | cytosol | 3.5.4.16 | 6666666.58861.peg.4088 [g345] | -
2-Amino-4-hydroxy-6-(erythro-1,2,3-trihydroxypropyl) dihydropteridine triphosphate 7,8-8,9-dihydrolase Folate biosynthesis EC:3.5.4.16 | 7,8-dihydroneopterin 3'-triphosphate(4-) + Water => 2,5-Diamino-6-(5-triphosphoryl-3,4-trihydroxy-2-oxopentyl)- amino-4-oxopyrimidine | cytosol | 3.5.4.16 | 6666666.58861.peg.4088 [g345] | -
GTP 7,8-8,9-dihydrolase Folate biosynthesis EC:3.5.4.16 | 2,5-Diaminopyrimidine nucleoside triphosphate => 2,5-Diamino-6-(5-triphosphoryl-3,4-trihydroxy-2-oxopentyl)- amino-4-oxopyrimidine | cytosol | 3.5.4.16 | 6666666.58861.peg.4088 [g345] | -

Subsystem: TETRAHYDROBIOPTERIN METABOLISM